Metabolism of xenobiotics by cytochrome P450 in Gardnerella vaginalis
Subsystem of 2702.423 (emmamglass/bacterialvaginosis_interactions), a genome-scale metabolic model of Gardnerella vaginalis. It holds 20 reactions and 2 genes.
The model file names no subsystems; reactions are grouped by the subsystem or pathway that their identifiers have in BiGG, VMH, KEGG or MetaCyc, so a group may be only a fragment of its pathway.
Identifiers like gvg:HMPREF0421_20841 are KEGG genes, often of other species, which seem to stand in for this genome's matching genes.

1. Trichloroethanol:NAD+ oxidoreductase (rxn32682_c), EC 1.1.1.1
   Chloral hydrate + NADH + H+ <-> Trichloroethanol + H2O + NAD  (cytosol)
   Genes: gvg:HMPREF0421_20841

2. glutathione-S-transferase (rxn16246_c), EC 2.5.1.18
   GSH + 2,3-Epoxyaflatoxin B1 <-> Aflatoxin B1exo-8,9-epoxide-GSH  (cytosol)
   Genes: abs:AZOBR_p1130155

3. 1,1-Dichloroethylene-Epoxide:Glutathione S-(Chloroepoxyethyl)Transferase [2-(S-Glutathionyl)Acetyl-Chloride-Forming] (rxn04895_c), EC 2.5.1.18
   2,2-Dichlorooxirane + GSH <-> 2-(S-Glutathionyl)acetyl chloride + Cl- + H+  (cytosol)
   Genes: abs:AZOBR_p1130155

4. Trichloroethene:Glutathione S-(1,2-Dichlorovinyl)Transferase (rxn04903_c), EC 2.5.1.18
   TCE + GSH <-> DCVG + H+ + Cl-  (cytosol)
   Genes: abs:AZOBR_p1130155

5. 2-(S-Glutathionyl)Acetyl-Chloride:Glutathione 2-(S-Glutathionyl)Acetyltransferase (rxn07181_c), EC 2.5.1.18
   GSH + 2-(S-Glutathionyl)acetyl chloride <-> 2-(S-Glutathionyl)acetyl glutathione + H+ + Cl-  (cytosol)
   Genes: abs:AZOBR_p1130155

6. Chloroacetyl-Chloride:Glutathione S-Chloroacetyltransferase (rxn04896_c), EC 2.5.1.18
   Chloroacetyl chloride + GSH <-> S-(2-Chloroacetyl)glutathione + H+ + Cl-  (cytosol)
   Genes: abs:AZOBR_p1130155

7. 1-Nitro-5-Hydroxy-6-Glutathionyl-5,6-Dihydronaphthalene Glutathione-Lyase (Epoxide-Forming) (rxn04832_c), EC 2.5.1.18
   1-Nitronaphthalene-5,6-oxide + GSH <-> 1-Nitro-5-hydroxy-6-glutathionyl-5,6-dihydronaphthalene  (cytosol)
   Genes: abs:AZOBR_p1130155

8. 1-Nitro-7-Hydroxy-8-Glutathionyl-7,8-Dihydronaphthalene Glutathione-Lyase (Epoxide-Forming) (rxn04830_c), EC 2.5.1.18
   1-Nitronaphthalene-7,8-oxide + GSH <-> 1-Nitro-7-hydroxy-8-glutathionyl-7,8-dihydronaphthalene  (cytosol)
   Genes: abs:AZOBR_p1130155

9. 2,3-Dihydro-2-S-Glutathionyl-3-Hydroxy Bromobenzene Glutathione-Lyase (Epoxide-Forming) (rxn04873_c), EC 2.5.1.18
   Bromobenzene-2,3-oxide + GSH <-> 2,3-Dihydro-2-S-glutathionyl-3-hydroxy bromobenzene  (cytosol)
   Genes: abs:AZOBR_p1130155

10. 7,8-dihydro-7-hydroxy-8-S-glutathionyl-benzo[a]pyrene hydrolase (rxn15652_c), EC 2.5.1.18
   Benzo[a]pyrene-cis-7,8-dihydrodiol + GSH <-> 7,8-Dihydro-7-hydroxy-8-S-glutathionyl-benzo[a]pyrene + H2O  (cytosol)
   Genes: abs:AZOBR_p1130155

11. (1S)-Hydroxy-(2S)-Glutathionyl-1,2-Dihydronaphthalene Glutathione-Lyase (Epoxide-Forming) (rxn04811_c), EC 2.5.1.18
   (1S,2R)-Naphthalene epoxide + GSH <-> (1S)-Hydroxy-(2S)-glutathionyl-1,2-dihydronaphthalene  (cytosol)
   Genes: abs:AZOBR_p1130155

12. S-(2,2-Dichloro-1-Hydroxy)Ethyl-Glutathione 2,2-Dichloroacetaldehyde-Lyase (Glutathione-Forming) (rxn04894_c), EC 2.5.1.18
   2,2-Dichloroacetaldehyde + GSH <-> S-(2,2-Dichloro-1-hydroxy)ethyl glutathione  (cytosol)
   Genes: abs:AZOBR_p1130155

13. 4,5-Dihydro-4-Hydroxy-5-S-Glutathionyl-Benzo[A]Pyrene Glutathione-Lyase (Epoxide-Forming) (rxn04886_c), EC 2.5.1.18
   Benzo[a]pyrene-4,5-oxide + GSH <-> 4,5-Dihydro-4-hydroxy-5-S-glutathionyl-benzo[a]pyrene  (cytosol)
   Genes: abs:AZOBR_p1130155

14. 2-Bromoacetaldehyde:Glutathione S-(Formylmethyl)Transferase (rxn31883_c), EC 2.5.1.18
   2-Bromoacetaldehyde + GSH <-> HBr + S-(Formylmethyl)glutathione + H+  (cytosol)
   Genes: abs:AZOBR_p1130155

15. 1,2-Dibromoethane:Glutathione Ethylenetransferase (rxn32152_c), EC 2.5.1.18
   1,2-Dibromoethane + GSH <-> Glutathione episulfonium ion + H+ + 2 HBr  (cytosol)
   Genes: abs:AZOBR_p1130155

16. (1R)-Glutathionyl-(2R)-Hydroxy-1,2-Dihydronaphthalene Glutathione-Lyase (Epoxide-Forming) (rxn04810_c), EC 2.5.1.18
   GSH + (1S,2R)-Naphthalene epoxide <-> (1R)-Glutathionyl-(2R)-hydroxy-1,2-dihydronaphthalene  (cytosol)
   Genes: abs:AZOBR_p1130155

17. 3,4-Dihydro-3-Hydroxy-4-S-Glutathionyl Bromobenzene Glutathione-Lyase (Epoxide-Forming) (rxn04872_c), EC 2.5.1.18
   Bromobenzene-3,4-oxide + GSH <-> 3,4-Dihydro-3-hydroxy-4-S-glutathionyl bromobenzene  (cytosol)
   Genes: abs:AZOBR_p1130155

18. 1-Nitro-5-Glutathionyl-6-Hydroxy-5,6-Dihydronaphthalene Glutathione-Lyase (Epoxide-Forming) (rxn04833_c), EC 2.5.1.18
   GSH + 1-Nitronaphthalene-5,6-oxide <-> 1-Nitro-5-glutathionyl-6-hydroxy-5,6-dihydronaphthalene  (cytosol)
   Genes: abs:AZOBR_p1130155

19. (1R)-Hydroxy-(2R)-Glutathionyl-1,2-Dihydronaphthalene Glutathione-Lyase (Epoxide-Forming) (rxn04809_c), EC 2.5.1.18
   (1R,2S)-Naphthalene epoxide + GSH <-> (1R)-Hydroxy-(2R)-glutathionyl-1,2-dihydronaphthalene  (cytosol)
   Genes: abs:AZOBR_p1130155

20. 1-Nitro-7-Glutathionyl-8-Hydroxy-7,8-Dihydronaphthalene Glutathione-Lyase (Epoxide-Forming) (rxn04831_c), EC 2.5.1.18
   GSH + 1-Nitronaphthalene-7,8-oxide <-> 1-Nitro-7-glutathionyl-8-hydroxy-7,8-dihydronaphthalene  (cytosol)
   Genes: abs:AZOBR_p1130155